One subsystem of TrL2_transposed_filled_constrained (YahyaFarooqi/AntiGEM), a genome-scale metabolic model of Bacillus subtilis subsp. subtilis str. 168: 4 reactions and 4 genes.
The model file names no subsystems; reactions are grouped by the subsystem or pathway that their identifiers have in BiGG, VMH, KEGG or MetaCyc, so a group may be only a fragment of its pathway.

1. Phosphoglycerate dehydrogenase, EC 1.1.1.95
   3-Phospho-D-glycerate + Nicotinamide adenine dinucleotide => 3-Phosphohydroxypyruvate + H+ + Nicotinamide adenine dinucleotide - reduced  (cytosol)
   Genes: serA [BSU23070]

2. Phosphoserine transaminase, EC 2.6.1.52
   3-Phosphohydroxypyruvate + L-Glutamate => 2-Oxoglutarate + O-Phospho-L-serine  (cytosol)
   Genes: serC [BSU10020]

3. Phosphoserine phosphatase (L-serine), EC 3.1.3.3
   H2O + O-Phospho-L-serine => Phosphate + L-Serine  (cytosol)
   Genes: rsbX [BSU04740]

4. Glycine hydroxymethyltransferase, reversible, EC 2.1.2.1
   L-Serine + 5,6,7,8-Tetrahydrofolate => Glycine + H2O + 5,10-Methylenetetrahydrofolate  (cytosol)
   Genes: glyA [BSU36900]

Genes: glyA, serC, rsbX, serA

Subsystem: Glycine and Serine Metabolism